A KEGG organism pathway
Organism: Sphingomonas sp. LK11 (Prokaryotes > Bacteria > Alphaproteobacteria > Sphingomonas)
The steps and any description are KEGG's general ones. This genome's genes are matched to them by orthology.

[Reaction sequence 1]
(1) L-Serine <=> O-Acetyl-L-serine. L-Serine + Acetyl-CoA <=> O-Acetyl-L-serine + CoA (R00586, EC 2.3.1.30). Catalysed by serine O-acetyltransferase: AV944_06205, AV944_10575.
(2) O-Acetyl-L-serine + Hydrogen sulfide => L-Cysteine. O-Acetyl-L-serine + Hydrogen sulfide <=> L-Cysteine + Acetate (R00897, EC 2.5.1.47). Catalysed by cysteine synthase: AV944_06320, AV944_10115, AV944_14490, AV944_08775.

[Reaction sequence 2 (genes listed for only part of it)]
(1) L-Aspartate => 4-Phospho-L-aspartate. ATP + L-Aspartate <=> ADP + 4-Phospho-L-aspartate (R00480, EC 2.7.2.4). Catalysed by aspartate kinase: AV944_02895.
(2) 4-Phospho-L-aspartate => L-Aspartate 4-semialdehyde. L-Aspartate 4-semialdehyde + Orthophosphate + NADP+ <=> 4-Phospho-L-aspartate + NADPH + H+ (R02291, EC 1.2.1.11). Catalysed by aspartate-semialdehyde dehydrogenase: AV944_12675.
(3) L-Aspartate 4-semialdehyde <=> L-Homoserine. L-Homoserine + NAD+ <=> L-Aspartate 4-semialdehyde + NADH + H+ (R01773, EC 1.1.1.3). Catalysed by homoserine dehydrogenase: AV944_16860. Alternatively: L-Homoserine + NADP+ <=> L-Aspartate 4-semialdehyde + NADPH + H+ (R01775, EC 1.1.1.3). Catalysed by homoserine dehydrogenase: AV944_16860.
(4) L-Homoserine <=> O-Succinyl-L-homoserine. Reaction R01777. No gene is listed for this step.
(5) O-Succinyl-L-homoserine => L-Cystathionine. Reaction R03260. No gene is listed for this step.
(6) From the product of step 3: L-Homoserine => O-Phospho-L-homoserine. Reaction R01771. No gene is listed for this step.
(7) O-Phospho-L-homoserine => L-Cystathionine. Reaction R13363. No gene is listed for this step.
(8) L-Cystathionine => L-Homocysteine. L-Cystathionine + H2O <=> L-Homocysteine + Ammonia + Pyruvate (R01286, EC 4.4.1.13). Catalysed by cysteine-S-conjugate beta-lyase: AV944_16960.
(9) L-Homocysteine => L-Methionine. 5-Methyltetrahydrofolate + L-Homocysteine <=> Tetrahydrofolate + L-Methionine (R00946, EC 2.1.1.13). Catalysed by 5-methyltetrahydrofolate--homocysteine methyltransferase: AV944_14670, AV944_14675.

[Reaction sequence 3 (genes listed for only part of it)]
(1) L-Methionine => S-Adenosyl-L-methionine. Orthophosphate + Diphosphate + S-Adenosyl-L-methionine <=> ATP + L-Methionine + H2O (R00177, EC 2.5.1.6). Catalysed by S-adenosylmethionine synthetase: AV944_17170.
(2) S-Adenosyl-L-methionine => S-Adenosyl-L-homocysteine. S-Adenosyl-L-methionine + DNA cytosine <=> S-Adenosyl-L-homocysteine + 5-Methylcytosine in DNA (R04858, EC 2.1.1.37). Catalysed by DNA (cytosine-5)-methyltransferase 1: AV944_00350.
(3) S-Adenosyl-L-homocysteine => L-Homocysteine. S-Adenosyl-L-homocysteine + H2O <=> Adenosine + L-Homocysteine (R00192, EC 3.13.2.1). Catalysed by adenosylhomocysteinase: AV944_12620.
(4) L-Serine + L-Homocysteine => L-Cystathionine. Reaction R01290. No gene is listed for this step.

[Further reactions]
- 5'-Methylthioadenosine => S-Methyl-5-thio-D-ribose 1-phosphate. 5'-Methylthioadenosine + Orthophosphate <=> Adenine + S-Methyl-5-thio-D-ribose 1-phosphate (R01402, EC 2.4.2.28). Catalysed by 5'-methylthioadenosine phosphorylase: AV944_10485; purine-nucleoside/S-methyl-5'-thioadenosine phosphorylase / adenosine deaminase: AV944_03735.
- 4-Methylthio-2-oxobutanoic acid => L-Methionine. 4-Methylthio-2-oxobutanoic acid + L-Glutamate <=> L-Methionine + 2-Oxoglutarate (R07396, EC 2.6.1.57). Catalysed by aromatic-amino-acid transaminase: AV944_11885.
- L-Methionine => Methanethiol. L-Methionine + H2O <=> Methanethiol + Ammonia + 2-Oxobutanoate (R00654, EC 4.4.1.11). Catalysed by methionine-gamma-lyase: AV944_17065, AV944_03730.
- 2-Oxobutanoate <=> (S)-2-Aminobutanoate. (S)-2-Aminobutanoate + 2-Oxoglutarate <=> 2-Oxobutanoate + L-Glutamate (R10991, EC 2.6.1.42). Catalysed by branched-chain amino acid aminotransferase: AV944_08410.
- (S)-2-Aminobutanoate => gamma-L-Glutamyl-L-2-aminobutyrate. ATP + L-Glutamate + (S)-2-Aminobutanoate <=> ADP + Orthophosphate + gamma-L-Glutamyl-L-2-aminobutyrate (R10993, EC 6.3.2.2). Catalysed by glutamate---cysteine ligase: AV944_17205.
- gamma-L-Glutamyl-L-2-aminobutyrate => Ophthalmate. ATP + gamma-L-Glutamyl-L-2-aminobutyrate + Glycine <=> ADP + Orthophosphate + Ophthalmate (R10994, EC 6.3.2.3). Catalysed by glutathione synthase: AV944_15305.
- O-Succinyl-L-homoserine => L-Homocysteine. O-Succinyl-L-homoserine + Hydrogen sulfide <=> L-Homocysteine + Succinate (R01288, EC 2.5.1.-). Catalysed by O-succinylhomoserine sulfhydrylase: AV944_15660.
- L-Cysteine <=> Pyruvate. L-Cysteine + H2O <=> Hydrogen sulfide + Pyruvate + Ammonia (R00782, EC 4.4.1.13). Catalysed by cysteine-S-conjugate beta-lyase: AV944_16960.
- 3-Sulfino-L-alanine => 3-Sulfinylpyruvate. 3-Sulfino-L-alanine + 2-Oxoglutarate <=> 3-Sulfinylpyruvate + L-Glutamate (R02619, EC 2.6.1.1). Catalysed by aspartate aminotransferase: AV944_01670.
- Mercaptopyruvate => Pyruvate. Mercaptopyruvate + Thioredoxin <=> Hydrogen sulfide + Pyruvate + Thioredoxin disulfide (R03105, EC 2.8.1.2). Catalysed by thiosulfate/3-mercaptopyruvate sulfurtransferase: AV944_16955.
- L-Cysteine <=> Mercaptopyruvate. L-Cysteine + 2-Oxoglutarate <=> Mercaptopyruvate + Glutamate (R00896, EC 2.6.1.1). Catalysed by aspartate aminotransferase: AV944_01670.
- L-Cysteate <=> 3-Sulfopyruvate. L-Cysteate + 2-Oxoglutarate <=> 3-Sulfopyruvate + L-Glutamate (R02433, EC 2.6.1.1). Catalysed by aspartate aminotransferase: AV944_01670.
- L-Cystine => Thiocysteine. L-Cystine + H2O <=> Pyruvate + Ammonia + Thiocysteine (R02408, EC 4.4.1.13). Catalysed by cysteine-S-conjugate beta-lyase: AV944_16960.
- L-Serine => Dehydroalanine. L-Serine <=> Dehydroalanine + H2O (R00590, EC 4.3.1.17). Catalysed by L-serine dehydratase: AV944_08255.
- O-Phospho-L-serine <=> 3-Phosphonooxypyruvate. O-Phospho-L-serine + 2-Oxoglutarate <=> 3-Phosphonooxypyruvate + L-Glutamate (R04173, EC 2.6.1.52). Catalysed by phosphoserine aminotransferase: AV944_04620.
- 3-Phosphonooxypyruvate <=> 3-Phospho-D-glycerate. 3-Phospho-D-glycerate + NAD+ <=> 3-Phosphonooxypyruvate + NADH + H+ (R01513, EC 1.1.1.95). Catalysed by D-3-phosphoglycerate dehydrogenase / 2-oxoglutarate reductase: AV944_04625.
- O-Phospho-L-serine => L-Cysteine. O-Phospho-L-serine + Hydrogen sulfide <=> L-Cysteine + Orthophosphate (R07274, EC 2.5.1.47). Catalysed by cysteine synthase: AV944_06320, AV944_10115, AV944_14490, AV944_08775.
- L-Methionine S-oxide => L-Methionine. L-Methionine + Thioredoxin disulfide + H2O <=> L-Methionine S-oxide + Thioredoxin (R02025, EC 1.8.4.14). Catalysed by L-methionine (R)-S-oxide reductase: AV944_13895.
- (2R)-3-Sulfolactate <=> 3-Sulfopyruvate. (2R)-3-Sulfolactate + NAD+ <=> 3-Sulfopyruvate + NADH + H+ (R07136, EC 1.1.1.37). Catalysed by malate dehydrogenase: AV944_16220, AV944_17570.

The pathway described above: Cysteine and methionine metabolism - Sphingomonas sp. LK11
KEGG pathway splk00270
Class: Metabolism > Amino acid metabolism

[Modules complete in this genome]
- Cysteine biosynthesis, serine => cysteine (M00021)
